Cardiolipin Biosynthesis CL(i-15:0/i-15:0/i-15:0/16:0) (PW599875)

Organism: Bos taurus
Category: Metabolic
Propagated by homology from PW451522

Description
Cardiolipin (CL) is an important component of the inner mitochondrial membrane where it constitutes about 20% of the total lipid composition. It is essential for the optimal function of numerous enzymes that are involved in mitochondrial energy metabolism (Wikipedia). Cardiolipin biosynthesis occurs mainly in the mitochondria, but there also exists an alternative synthesis route for CDP-diacylglycerol that takes place in the endoplasmic reticulum. This second route may supplement this pathway. All membrane-localized enzymes are coloured dark green in the image. First, dihydroxyacetone phosphate (or glycerone phosphate) from glycolysis is used by the cytosolic enzyme glycerol-3-phosphate dehydrogenase [NAD(+)] to synthesize sn-glycerol 3-phosphate. Second, the mitochondrial outer membrane enzyme glycerol-3-phosphate acyltransferase esterifies an acyl-group to the sn-1 position of sn-glycerol 3-phosphate to form 1-acyl-sn-glycerol 3-phosphate (lysophosphatidic acid or LPA). Third, the enzyme 1-acyl-sn-glycerol-3-phosphate acyltransferase converts LPA into phosphatidic acid (PA or 1,2-diacyl-sn-glycerol 3-phosphate) by esterifying an acyl-group to the sn-2 position of the glycerol backbone. PA is then transferred to the inner mitochondrial membrane to continue cardiolipin synthesis. Fourth, magnesium-dependent phosphatidate cytidylyltransferase catalyzes the conversion of PA into CDP-diacylglycerol. Fifth, CDP-diacylglycerol--glycerol-3-phosphate 3-phosphatidyltransferase synthesizes phosphatidylglycerophosphate (PGP). Sixth, phosphatidylglycerophosphatase and protein-tyrosine phosphatase dephosphorylates PGP to form phosphatidylglycerol (PG). Last, cardiolipin synthase catalyzes the synthesis of cardiolipin by transferring a phosphatidyl group from a second CDP-diacylglycerol to PG. It requires a divalent metal cation cofactor.

Reactions among these elements
1. Dihydroxyacetone phosphate + NADH => Glycerol 3-phosphate + NAD; catalysed by Glycerol-3-phosphate dehydrogenase [NAD(+)], cytoplasmic (GPD1)
2. Isopentadecanoyl-CoA + Glycerol 3-phosphate => Coenzyme A + LysoPA(i-15:0/0:0); catalysed by Glycerol-3-phosphate acyltransferase

Proteins
Glycerol-3-phosphate dehydrogenase [NAD(+)], cytoplasmic (GPD1, Q5EA88); Glycerol-3-phosphate dehydrogenase [NAD(+)], cytoplasmic (GPD1, Q2HJE6); Phosphatidate cytidylyltransferase 2 (CDS2, A0JNC1); CDP-diacylglycerol--glycerol-3-phosphate 3-phosphatidyltransferase, mitochondrial (PGS1, Q2KJ28); Glycerol-3-phosphate acyltransferase; 1-Acyl-sn-glycerol-3-phosphate acyltransferase epsilon; Phosphatidylglycerophosphatase and protein-tyrosine phosphatase 1; Cardiolipin synthase

Genes in the diagram
GPAM, AGPAT4, PTPMT1, CRLS1

Metabolites
CDP-DG(i-15:0/i-15:0); Coenzyme A; Cytidine monophosphate; Cytidine triphosphate; Dihydroxyacetone phosphate; Glycerol 3-phosphate; Hydrogen Ion; Isopentadecanoyl-CoA; LysoPA(i-15:0/0:0); NAD; NADH; PA(i-15:0/i-15:0); PG(16:0/16:0); Phosphate; Pyrophosphate; Water